Valine, leucine and isoleucine degradation in Agrobacterium radiobacter (strain K84 / ATCC BAA-868)
Subsystem of Path2Models BMID000000141141, a genome-scale metabolic model of Agrobacterium radiobacter (strain K84 / ATCC BAA-868). It holds 33 reactions and 50 genes.
The model assigns no subsystems; reactions are grouped by the KEGG pathway of their KEGG reaction, so a group may be only a fragment of its pathway. Arrows are two-way because the pipeline did not curate directions.

reaction | equation | compartment | EC | gene rule | PMID
MNXR341_i: Acetyl-CoA:acetyl-CoA C-acetyltransferase | CoA + acetoacetyl-CoA(4-) <=> 2 acetyl-CoA(4-) | intracellular | 2.3.1.16, 2.3.1.9 | Arad_0815 or Arad_4554 or Arad_4682 | -
MNXR2984_i: (S)-3-hydroxy-3-methylglutaryl-CoA acetoacetate-lyase (acetyl-CoA-forming) | acetoacetate + acetyl-CoA(4-) <=> (3S)-3-hydroxy-3-methylglutaryl-CoA(5-) | intracellular | 4.1.3.4 | Arad_1377 or MetaCyc_GHU8_1064_MONOMER | -
MNXR31881_i: (S)-3-Hydroxy-3-methylglutaryl-CoA hydro-lyase (trans-3-methylglutaconyl-CoA-forming) | H2O + 3-methylglutaconyl-CoA <=> (3S)-3-hydroxy-3-methylglutaryl-CoA(5-) | intracellular | 4.2.1.18 | Arad_1378 | -
MNXR60444_i: R07600 | H(+) + [Dihydrolipoyllysine-residue (2-methylpropanoyl)transferase] S-(2-methylpropanoyl)dihydrolipoyllysine + Thiamine diphosphate <=> 2-Methyl-1-hydroxypropyl-TPP + Enzyme N6-(lipoyl)lysine | intracellular | 1.2.4.4 | Arad_3395 | -
MNXR60443_i: R07599 | 2 H(+) + 3-methyl-2-oxobutanoate + Thiamine diphosphate <=> CO(2) + 2-Methyl-1-hydroxypropyl-TPP | intracellular | 1.2.4.4 | Arad_3395 | -
MNXR60447_i: R07603 | 2 H(+) + (S)-3-methyl-2-oxovalerate + Thiamine diphosphate <=> CO(2) + 2-Methyl-1-hydroxybutyl-TPP | intracellular | 1.2.4.4 | Arad_3395 or Arad_2251 or Arad_4324 | -
MNXR60448_i: R07604 | H(+) + [Dihydrolipoyllysine-residue (2-methylpropanoyl)transferase] S-(2-methylbutanoyl)dihydrolipoyllysine + Thiamine diphosphate <=> 2-Methyl-1-hydroxybutyl-TPP + Enzyme N6-(lipoyl)lysine | intracellular | 1.2.4.4 | Arad_3395 or Arad_2251 or Arad_4324 | -
MNXR60456_i: enzyme N6-(dihydrolipoyl)lysine:NAD+ oxidoreductase | H(+) + NADH(2-) + Enzyme N6-(lipoyl)lysine <=> dihydrolipoylprotein + NAD(+) | intracellular | 1.8.1.4 | Arad_2251 or Arad_4324 or Arad_4330 or Arad_4332 or Arad_3395 or Arad_2246 or Arad_2247 or Arad_2249 | -
MNXR59455_i: (S)-2-methylbutanoyl-CoA:enzyme N6-(dihydrolipoyl)lysine S-(2-methylbutanoyl)transferase | dihydrolipoylprotein + 2-methylbutanoyl-CoA <=> CoA + [Dihydrolipoyllysine-residue (2-methylpropanoyl)transferase] S-(2-methylbutanoyl)dihydrolipoyllysine | intracellular | 2.3.1.168 | Arad_2251 or Arad_3395 or Arad_4324 | -
MNXR2960_i: 3-Hydroxy-2-methylpropanoate:NAD+ oxidoreductase | 3-hydroxy-2-isobutyrate + NAD(+) <=> H(+) + NADH(2-) + (S)-methylmalonate semialdehyde | intracellular | 1.1.1.31, 1.1.1.35 | Arad_0816 or Arad_0837 or Arad_2725 or Arad_9439 or MetaCyc_GHU8_5058_MONOMER or MetaCyc_GHU8_5757_MONOMER or MetaCyc_GHU8_661_MONOMER or MetaCyc_GHU8_2112_MONOMER | -
MNXR15472_i: (S)-Methylmalonate semialdehyde:NAD+ oxidoreductase | H2O + NAD(+) + (S)-methylmalonate semialdehyde <=> 2 H(+) + NADH(2-) + methylmalonate(2-) | intracellular | 1.2.1.3 | Arad_12216 or Arad_3352 or Arad_4484 or Arad_7022 or Arad_7039 or Arad_8238 or Arad_9168 or Arad_9724 | -
MNXR3609_i: (S)-Methylmalonate semialdehyde:NAD+ oxidoreductase (CoA-propanoylating) | CoA + NAD(+) + (S)-methylmalonate semialdehyde <=> NADH(2-) + CO(2) + propionyl-CoA(4-) | intracellular | 1.2.1.27 | Arad_0974 | -
MNXR60445_i: R07601 | 2 H(+) + 4-methyl-2-oxopentanoate + Thiamine diphosphate <=> CO(2) + 3-Methyl-1-hydroxybutyl-TPP | intracellular | 1.2.4.4 | Arad_3395 | -
MNXR60446_i: R07602 | H(+) + [Dihydrolipoyllysine-residue (2-methylpropanoyl)transferase] S-(3-methylbutanoyl)dihydrolipoyllysine + Thiamine diphosphate <=> 3-Methyl-1-hydroxybutyl-TPP + Enzyme N6-(lipoyl)lysine | intracellular | 1.2.4.4 | Arad_3395 | -
MNXR2909_i: (2S,3S)-3-hydroxy-2-methylbutanoyl-CoA:NAD+ oxidoreductase | H(+) + NADH(2-) + 2-methylacetoacetyl-CoA(4-) <=> (2S,3S)-3-hydroxy-2-methylbutanoyl-CoA(4-) + NAD(+) | intracellular | 1.1.1.178, 1.1.1.35 | Arad_0816 | -
MNXR1873_i: (2S,3S)-3-Hydroxy-2-methylbutanoyl-CoA hydro-liase | H2O + 2-methylbut-2-enoyl-CoA <=> (2S,3S)-3-hydroxy-2-methylbutanoyl-CoA(4-) | intracellular | 4.2.1.17 | Arad_0598 or Arad_0816 or Arad_0836 | -
MNXR5732_i: L-leucine:NAD+ oxidoreductase (deaminating) | H(+) + NADH(2-) + NH4(+) + 4-methyl-2-oxopentanoate <=> L-leucine zwitterion + H2O + NAD(+) | intracellular | 1.4.1.9 | Arad_1408 or Arad_7347 or Arad_9740 | -
MNXR31792_i: L-Leucine:2-oxoglutarate aminotransferase | 4-methyl-2-oxopentanoate + L-glutamate <=> L-leucine zwitterion + 2-oxoglutarate | intracellular | 2.6.1.42, 2.6.1.6, 2.6.1.67 | Arad_1408 or Arad_7347 or Arad_9740 or MetaCyc_GHU8_5996_MONOMER | -
MNXR32586_i: L-Valine:2-oxoglutarate aminotransferase | 3-methyl-2-oxobutanoate + L-glutamate <=> L-valine zwitterion + 2-oxoglutarate | intracellular | 2.6.1.42, 2.6.1.6 | Arad_1408 or Arad_7347 or Arad_9740 or MetaCyc_GHU8_5996_MONOMER | -
MNXR31743_i: L-Isoleucine:2-oxoglutarate aminotransferase | 2-oxoglutarate + L-isoleucine zwitterion <=> (S)-3-methyl-2-oxovalerate + L-glutamate | intracellular | 2.6.1.42, 2.6.1.67 | Arad_1408 or Arad_7347 or Arad_9740 or MetaCyc_GHU8_5996_MONOMER | -
MNXR5949_i: L-Isoleucine:oxygen oxidoreductase (deaminating) | H2O + L-isoleucine zwitterion + dioxygen <=> NH4(+) + hydrogen peroxide + (S)-3-methyl-2-oxovalerate | intracellular | 1.4.3.2 | Arad_1408 or Arad_7347 or Arad_9740 | -
MNXR14818_i: L-Valine:NAD+ oxidoreductase(deaminating) | H(+) + NADH(2-) + NH4(+) + 3-methyl-2-oxobutanoate <=> L-valine zwitterion + H2O + NAD(+) | intracellular | 1.4.1.23, 1.4.1.9 | Arad_1408 or Arad_7347 or Arad_9740 | -
MNXR30457_i: L-3-amino-isobutanoate:2-oxoglutarate aminotransferase | 2-oxoglutarate + (S)-3-aminoisobutyric acid zwitterion <=> L-glutamate + (S)-methylmalonate semialdehyde | intracellular | 2.6.1.22 | MetaCyc_GHU8_113_MONOMER | -
MNXR6030_i: L-Alanine:3-oxopropanoate aminotransferase | L-alanine zwitterion + (S)-methylmalonate semialdehyde <=> (S)-3-aminoisobutyric acid zwitterion + pyruvate | intracellular | 2.6.1.18 | Arad_3278 or Arad_8339 | -
MNXR4384_i: Propanoyl-CoA:carbon-dioxide ligase (ADP-forming) | H(+) + (S)-methylmalonyl-CoA(5-) + ADP + phosphate <=> ATP + bicarbonate + propionyl-CoA(4-) | intracellular | 6.4.1.3 | Arad_2508 or Arad_2516 | -
MNXR35990_i: 3-Methylcrotonoyl-CoA:carbon-dioxide ligase (ADP-forming) | H(+) + ADP + phosphate + 3-methylglutaconyl-CoA <=> ATP + 3-methylbut-2-enoyl-CoA + bicarbonate | intracellular | 6.4.1.4 | Arad_1374 or Arad_1376 | -
MNXR5605_i: 3-Hydroxyisopentyl-CoA hydro-lyase | H2O + 3-methylbut-2-enoyl-CoA <=> 3-hydroxyisovaleryl-CoA | intracellular | 4.2.1.17 | Arad_0598 or Arad_0816 or Arad_0836 | -
MNXR54968_i: 3-methylbutanoyl-CoA:(acceptor) 2,3-oxidoreductase | H(+) + isovaleryl-CoA + FAD <=> H(+) + FADH2 + 3-methylbut-2-enoyl-CoA | intracellular | 1.3.8.4, 1.3.8.7, 1.3.99.10, 1.3.99.3 | Arad_1373 or Arad_4635 or Arad_9261 | -
MNXR3604_i: (R)-Methylmalonyl-CoA CoA-carbonylmutase | succinyl-CoA(5-) <=> (R)-methylmalonyl-CoA(5-) | intracellular | 5.4.99.2 | Arad_1385 or Arad_1386 | -
MNXR3601_i: Methylmalonyl-CoA epimerase | (R)-methylmalonyl-CoA(5-) <=> (S)-methylmalonyl-CoA(5-) | intracellular | 5.1.99.1 | Arad_1868 | -
MNXR32870_i: (S)-3-Hydroxyisobutyryl-CoA hydro-lyase | H2O + methacrylyl-CoA <=> (S)-3-hydroxyisobutyryl-CoA | intracellular | 4.2.1.17 | Arad_0598 or Arad_0816 or Arad_0836 | -
MNXR59384_i: 2-methylpropanoyl-CoA:(acceptor) 2,3-oxidoreductase | AH2 + methacrylyl-CoA <=> isobutyryl-CoA + an oxidized electron acceptor | intracellular | 1.3.8.1, 1.3.8.7, 1.3.99.-, 1.3.99.12 | Arad_4635 or Arad_9261 | -
MNXR57763_i: (S)-2-methylbutanoyl-CoA:acceptor 2,3-oxidoreductase | AH2 + 2-methylbut-2-enoyl-CoA <=> 2-methylbutanoyl-CoA + an oxidized electron acceptor | intracellular | 1.3.8.1, 1.3.8.7, 1.3.99.12, 1.3.99.2, 1.3.99.3 | Arad_4635 or Arad_9261 | -

Genes: Arad_2251, Arad_4324, Arad_4330, Arad_4332, Arad_3395, Arad_2246, Arad_2247, Arad_2249, Arad_0815, Arad_4554, Arad_4682, Arad_1377, MetaCyc_GHU8_1064_MONOMER, Arad_1378, Arad_1374, Arad_1376, Arad_0598, Arad_0816, Arad_0836, Arad_1373, Arad_4635, Arad_9261, Arad_1408, Arad_7347, Arad_9740, MetaCyc_GHU8_5996_MONOMER, Arad_0837, Arad_2725, Arad_9439, MetaCyc_GHU8_5058_MONOMER, MetaCyc_GHU8_5757_MONOMER, MetaCyc_GHU8_661_MONOMER, MetaCyc_GHU8_2112_MONOMER, Arad_1385, Arad_1386, Arad_1868, Arad_2508, Arad_2516, Arad_12216, Arad_3352, Arad_4484, Arad_7022, Arad_7039, Arad_8238, Arad_9168, Arad_9724, Arad_0974, Arad_3278, Arad_8339, MetaCyc_GHU8_113_MONOMER